Phenylalanine metabolism in Blautia nov ERR2230136
Subsystem of AGORA2 Blautia nov ERR2230136, a genome-scale metabolic model of Blautia nov ERR2230136, version 2.01. It holds 10 reactions and 14 genes.

1. 3-deoxy-D-arabino-heptulosonate 7-phosphate synthetase, EC 4.1.2.15
   D-Erythrose 4-phosphate + H2O + Phosphoenolpyruvate -> 2-Dehydro-3-deoxy-D-arabino-heptonate 7-phosphate + phosphate  (cytosol)
   Genes: (ERR2230136.contigs.RAST.CDS.1270 or ERR2230136.contigs.RAST.CDS.2530) and unknown genes

2. 3-dehydroquinate synthase, EC 4.2.3.4
   2-Dehydro-3-deoxy-D-arabino-heptonate 7-phosphate -> 3-Dehydroquinate + phosphate  (cytosol)
   Genes: ERR2230136.contigs.RAST.CDS.618

3. 3-dehydroquinate dehydratase, irreversible, EC 4.2.1.10
   3-Dehydroquinate -> 3-Dehydroshikimate + H2O  (cytosol)
   Genes: ERR2230136.contigs.RAST.CDS.2249

4. shikimate dehydrogenase, EC 1.1.1.25
   3-Dehydroshikimate + H+ + NADPH <-> NADP+ + Shikimate  (cytosol)
   Genes: ERR2230136.contigs.RAST.CDS.2253 or ERR2230136.contigs.RAST.CDS.2255

5. shikimate kinase, EC 2.7.1.71
   ATP + Shikimate -> ADP + H+ + Shikimate 5-phosphate  (cytosol)
   Genes: ERR2230136.contigs.RAST.CDS.2237 or ERR2230136.contigs.RAST.CDS.951 or ERR2230136.contigs.RAST.CDS.3051

6. 3-phosphoshikimate 1-carboxyvinyltransferase, EC 2.5.1.19
   Phosphoenolpyruvate + Shikimate 5-phosphate <-> 5-O-(1-Carboxyvinyl)-3-phosphoshikimate + phosphate  (cytosol)
   Genes: ERR2230136.contigs.RAST.CDS.2843

7. chorismate synthase, EC 4.2.3.5
   5-O-(1-Carboxyvinyl)-3-phosphoshikimate -> chorismate + phosphate  (cytosol)
   Genes: ERR2230136.contigs.RAST.CDS.2056

8. L-arogenate:2-oxoglutarate aminotransferase, EC 2.6.1.57
   L-Arogenate + Oxaloacetate <-> L-aspartate + Prephenate  (cytosol)
   Genes: ERR2230136.contigs.RAST.CDS.404

9. prephenate dehydratase, EC 4.2.1.51
   H+ + Prephenate -> CO2 + H2O + keto-phenylpyruvate  (cytosol)
   Genes: ERR2230136.contigs.RAST.CDS.1516

10. Phenylalanine Transaminase, EC 2.6.1.1, 2.6.1.42, 2.6.1.5, 2.6.1.57, 2.6.1.58, 2.6.1.9
   2-Oxoglutarate + L-phenylalanine <-> L-glutamate + keto-phenylpyruvate  (cytosol)
   Genes: ERR2230136.contigs.RAST.CDS.404 or (unknown gene and ERR2230136.contigs.RAST.CDS.2219)

Genes: ERR2230136.contigs.RAST.CDS.2056, ERR2230136.contigs.RAST.CDS.1270, ERR2230136.contigs.RAST.CDS.2530, ERR2230136.contigs.RAST.CDS.618, ERR2230136.contigs.RAST.CDS.2249, ERR2230136.contigs.RAST.CDS.404, ERR2230136.contigs.RAST.CDS.2219, ERR2230136.contigs.RAST.CDS.1516, ERR2230136.contigs.RAST.CDS.2843, ERR2230136.contigs.RAST.CDS.2253, ERR2230136.contigs.RAST.CDS.2255, ERR2230136.contigs.RAST.CDS.2237, ERR2230136.contigs.RAST.CDS.951, ERR2230136.contigs.RAST.CDS.3051